AGORA2 Sarcina nov ERR2221248: Glycerophospholipid metabolism (part 1 of 2)
Organism: Sarcina nov ERR2221248
161 reactions and 23 genes.

- 3-Hydroxypropanal + H+ + NADH <-> Propane-1,3-diol + NAD+ in the cytosol. 1,3-propanediol dehydrogenase, reversible (EC 1.1.1.202), encoded by ERR2221248.contigs.RAST.CDS.2592.
- 14-methyl-hexa-decanoyl-ACP + CoA <-> acyl carrier protein + fa12coa,Anteiso-C17:0 CoA Anteisoheptadecanoyl-CoA in the cytosol. 14-methyl-hexa-decanoyl-ACP[acyl-carrier-protein] transferase (EC 2.3.1.180), encoded by ERR2221248.contigs.RAST.CDS.2777.
- 2-methylbutanoyl-CoA(4-) + acyl carrier protein <-> 2-methylbutanoyl-ACP,2-methylbutyryl-ACP + CoA in the cytosol. 2-methylbutanoyl-CoA[acyl-carrier-protein] transferase (EC 2.3.1.180), encoded by ERR2221248.contigs.RAST.CDS.2777.
- 12-methyl-tetra-decanoyl-ACP + CoA <-> acyl carrier protein + fa4coa,Anteiso-C15:0 CoA Anteisopentadecanoyl-CoA in the cytosol. 12-methyl-tetra-decanoyl-ACP[acyl-carrier-protein] transferase (EC 2.3.1.180), encoded by ERR2221248.contigs.RAST.CDS.2777.
- acyl carrier protein + isobutyryl-CoA(4-) <-> 2-methylpropionyl-ACP,isobutyryl-ACP + CoA in the cytosol. 2-methylpropionyl-CoA[acyl-carrier-protein] transferase (EC 2.3.1.180), encoded by ERR2221248.contigs.RAST.CDS.2777.
- 14-methyl-pentadecanoyl-ACP + CoA <-> acyl carrier protein + fa6coa,Iso-C16:0 CoA Isohexadecanoyl-CoA in the cytosol. 14-methyl-pentadecanoyl-ACP[acyl-carrier-protein] transferase (EC 2.3.1.180), encoded by ERR2221248.contigs.RAST.CDS.2777.
- 15-methyl-hexa-decanoyl-ACP + CoA <-> acyl carrier protein + fa11coa, Iso-C17:0 CoA Isoheptadecanoyl-CoA in the cytosol. 15-methyl-hexa-decanoyl-ACP[acyl-carrier-protein] transferase (EC 2.3.1.180), encoded by ERR2221248.contigs.RAST.CDS.2777.
- 13-methyl-tetra-decanoyl-ACP + CoA <-> acyl carrier protein + fa3coa,Iso-C15:0 CoA Isopentadecanoyl-CoA in the cytosol. 13-methyl-tetra-decanoyl-ACP[acyl-carrier-protein] transferase (EC 2.3.1.180), encoded by ERR2221248.contigs.RAST.CDS.2777.
- 12-methyl-tridecanoyl-ACP + CoA <-> acyl carrier protein + fa1coa,Iso-C14:0 CoA Isotetradecanoyl-CoA in the cytosol. 12-methyl-tridecanoyl-ACP[acyl-carrier-protein] transferase (EC 2.3.1.180), encoded by ERR2221248.contigs.RAST.CDS.2777.
- acyl carrier protein + Isovaleryl-CoA <-> 3-methylbutanoyl-ACP,isovaleryl-ACP + CoA in the cytosol. 3-methylbutanoyl-CoA[acyl-carrier-protein] transferase (EC 2.3.1.180), encoded by ERR2221248.contigs.RAST.CDS.2777.
- CoA + Palmitoyl-ACP (n-C16:0ACP) <-> acyl carrier protein + Palmitoyl-CoA (n-C16:0CoA) in the cytosol. hexadecanoyl-ACP[acyl-carrier-protein] transferase (EC 2.3.1.180), encoded by ERR2221248.contigs.RAST.CDS.2777.
- CoA + Octadecanoyl-ACP (n-C18:0ACP) <-> acyl carrier protein + Stearoyl-CoA (n-C18:0CoA) in the cytosol. stearyl-ACP[acyl-carrier-protein] transferase (EC 2.3.1.180), encoded by ERR2221248.contigs.RAST.CDS.2777.
- CoA + Myristoyl-ACP (n-C14:0ACP) <-> acyl carrier protein + Tetradecanoyl-CoA (n-C14:0CoA) in the cytosol. tetradecanoyl-ACP[acyl-carrier-protein] transferase (EC 2.3.1.180), encoded by ERR2221248.contigs.RAST.CDS.2777.
- 1-tetradecanoyl-sn-glycerol 3-phosphate + Tetradecanoyl-CoA (n-C14:0CoA) -> CoA + 1,2-ditetradecanoyl-sn-glycerol 3-phosphate in the cytosol. myristoyl-1-acylglycerol-3-phosphate O-acyltransferase (EC 2.3.1.51), encoded by ERR2221248.contigs.RAST.CDS.1249 or ERR2221248.contigs.RAST.CDS.702.
- CTP + H+ + 1,2-ditetradecanoyl-sn-glycerol 3-phosphate -> CDP-1,2-ditetradecanoylglycerol + Diphosphate in the cytosol. CDP-diacylglycerol synthetase (n-C14:0) (EC 2.7.7.41), encoded by ERR2221248.contigs.RAST.CDS.1938.
- CDP-1,2-ditetradecanoylglycerol + Glycerol 3-phosphate -> CMP + H+ + Phosphatidylglycerophosphate (ditetradecanoyl, n-C14:0) in the cytosol. Phosphatidylglycerol synthase (n-C14:0) (EC 2.7.8.5), encoded by ERR2221248.contigs.RAST.CDS.194 or ERR2221248.contigs.RAST.CDS.1959.
- CDP-1,2-ditetradecanoylglycerol + L-serine -> CMP + H+ + phosphatidylserine (ditetradecanoyl, n-C14:0) in the cytosol. Phosphatidylserine syntase (n-C14:0) (EC 2.7.8.8), encoded by ERR2221248.contigs.RAST.CDS.712.
- 1-octadecanoyl-sn-glycerol 3-phosphate + Stearoyl-CoA (n-C18:0CoA) -> CoA + 1,2-dioctadecanoyl-sn-glycerol 3-phosphate in the cytosol. stearoyl-1-acylglycerol-3-phosphate O-acyltransferase (EC 2.3.1.51), encoded by ERR2221248.contigs.RAST.CDS.1249 or ERR2221248.contigs.RAST.CDS.702.
- CTP + H+ + 1,2-dioctadecanoyl-sn-glycerol 3-phosphate -> CDP-1,2-dioctadecanoylglycerol + Diphosphate in the cytosol. CDP-diacylglycerol synthetase (n-C18:0) (EC 2.7.7.41), encoded by ERR2221248.contigs.RAST.CDS.1938.
- CDP-1,2-dioctadecanoylglycerol + Glycerol 3-phosphate -> CMP + H+ + Phosphatidylglycerophosphate (dioctadecanoyl, n-C18:0) in the cytosol. Phosphatidylglycerol synthase (n-C18:0) (EC 2.7.8.5), encoded by ERR2221248.contigs.RAST.CDS.1959 or ERR2221248.contigs.RAST.CDS.194.
- H2O + Phosphatidylglycerophosphate (dioctadecanoyl, n-C18:0) -> Phosphatidylglycerol (dioctadecanoyl, n-C18:0) + phosphate in the cytosol. phosphatidylglycerol phosphate phosphatase (n-C18:0) (EC 3.1.3.27), no gene assigned.
- 2 Phosphatidylglycerol (dioctadecanoyl, n-C18:0) <-> cardiolipin (tetraoctadecanoyl, n-C18:0) + Glycerol in the cytosol. stearoyl-cardiolipin synthase (EC 2.7.8.-), encoded by ERR2221248.contigs.RAST.CDS.1610 or ERR2221248.contigs.RAST.CDS.1038 or ERR2221248.contigs.RAST.CDS.1261 or ERR2221248.contigs.RAST.CDS.390.
- 2 Phosphatidylglycerol (ditetradecanoyl, n-C14:0) <-> cardiolipin (tetratetradecanoyl, n-C14:0) + Glycerol in the cytosol. myristoyl-cardiolipin synthase (EC 2.7.8.-), encoded by ERR2221248.contigs.RAST.CDS.1261 or ERR2221248.contigs.RAST.CDS.1038 or ERR2221248.contigs.RAST.CDS.1610 or ERR2221248.contigs.RAST.CDS.390.
- 2 Phosphatidylglycerol (dihexadecanoyl, n-C16:0) <-> cardiolipin (tetrahexadecanoyl, n-C16:0) + Glycerol in the cytosol. palmitoyl-cardiolipin synthase (EC 2.7.8.-), encoded by ERR2221248.contigs.RAST.CDS.390 or ERR2221248.contigs.RAST.CDS.1038 or ERR2221248.contigs.RAST.CDS.1261 or ERR2221248.contigs.RAST.CDS.1610.
- 2 Phosphatidylglycerol (12-methyl-tetradecanoyl, anteiso-C15) <-> cardiolipin (12-methyl-tetradecanoyl, anteiso-C15) + Glycerol in the cytosol. anteisopentadecanoyl-cardiolipin synthase (EC 2.7.8.-), encoded by ERR2221248.contigs.RAST.CDS.1610 or ERR2221248.contigs.RAST.CDS.1261 or ERR2221248.contigs.RAST.CDS.1038 or ERR2221248.contigs.RAST.CDS.390.
- 2 Phosphatidylglycerol (14-methyl-hexadecanoyl, anteiso-C17) <-> cardiolipin (14-methyl-hexadecanoyl, anteiso-C17) + Glycerol in the cytosol. anteisoheptadecanoyl-cardiolipin synthase (EC 2.7.8.-), encoded by ERR2221248.contigs.RAST.CDS.390 or ERR2221248.contigs.RAST.CDS.1261 or ERR2221248.contigs.RAST.CDS.1038 or ERR2221248.contigs.RAST.CDS.1610.
- 2 Phosphatidylglycerol (12-methyltridecanoyl, iso-C14) <-> cardiolipin (12-methyl-tridecanoyl, iso-C14) + Glycerol in the cytosol. isotetradecanoyl-cardiolipin synthase (EC 2.7.8.-), encoded by ERR2221248.contigs.RAST.CDS.1038 or ERR2221248.contigs.RAST.CDS.1261 or ERR2221248.contigs.RAST.CDS.1610 or ERR2221248.contigs.RAST.CDS.390.
- 2 Phosphatidylglycerol (13-methyltetradecanoyl, iso-C15) <-> cardiolipin (13-methyl-tetradecanoyl, iso-C15) + Glycerol in the cytosol. isopentadecanoyl-cardiolipin synthase (EC 2.7.8.-), encoded by ERR2221248.contigs.RAST.CDS.1610 or ERR2221248.contigs.RAST.CDS.1261 or ERR2221248.contigs.RAST.CDS.1038 or ERR2221248.contigs.RAST.CDS.390.
- 2 Phosphatidylglycerol (14-methylpentadecanoyl, iso-C16) <-> cardiolipin (14-methyl-pentadecanoyl, iso-C16) + Glycerol in the cytosol. isohexadecanoyl-cardiolipin synthase (EC 2.7.8.-), encoded by ERR2221248.contigs.RAST.CDS.390 or ERR2221248.contigs.RAST.CDS.1610 or ERR2221248.contigs.RAST.CDS.1261 or ERR2221248.contigs.RAST.CDS.1038.
- 2 Phosphatidylglycerol (15-methyl-hexadecanoyl, iso-C17) <-> cardiolipin (15-methyl-hexadecanoyl, iso-C17) + Glycerol in the cytosol. isoheptadecanoyl-cardiolipin synthase (EC 2.7.8.-), encoded by ERR2221248.contigs.RAST.CDS.1610 or ERR2221248.contigs.RAST.CDS.1038 or ERR2221248.contigs.RAST.CDS.1261 or ERR2221248.contigs.RAST.CDS.390.
- Glycerol + NAD+ -> glycerone + H+ + NADH in the cytosol. Glycerol dehydrogenase (EC 1.1.1.6), encoded by ERR2221248.contigs.RAST.CDS.1630.
- ATP + glycerone -> ADP + Dihydroxyacetone phosphate + H+ in the cytosol. dihydroxyacetone kinase (EC 2.7.1.29), encoded by ERR2221248.contigs.RAST.CDS.1631.
- Glycerol 3-phosphate + NAD+ <-> Dihydroxyacetone phosphate + H+ + NADH in the cytosol. Glycerol-3-Phosphate Dehydrogenase (NAD) (EC 1.1.1.94), encoded by ERR2221248.contigs.RAST.CDS.1878.
- ATP + Glycerol -> ADP + Glycerol 3-phosphate + H+ in the cytosol. Glycerol Kinase (EC 2.7.1.30), encoded by ERR2221248.contigs.RAST.CDS.2554.
- Dodecanoyl-ACP (n-C12:0ACP) + Glycerol 3-phosphate -> 1-acyl-sn-glycerol 3-phosphate(2-) + acyl carrier protein in the cytosol. glycerol-3-phosphate acyltransferase (C12:0) (EC 2.3.1.15), encoded by unknown gene and ERR2221248.contigs.RAST.CDS.1912.
- 1-acyl-sn-glycerol 3-phosphate(2-) + Dodecanoyl-ACP (n-C12:0ACP) -> acyl carrier protein + 1,2-didodecanoyl-sn-glycerol 3-phosphate in the cytosol. 1-tetradecanoyl-sn-glycerol 3-phosphate O-acyltransferase (n-C12:0) (EC 2.3.1.51), encoded by ERR2221248.contigs.RAST.CDS.1249 or ERR2221248.contigs.RAST.CDS.702.
- CTP + H+ + 1,2-didodecanoyl-sn-glycerol 3-phosphate -> CDP-1,2-didodecanoylglycerol + Diphosphate in the cytosol. CDP-diacylglycerol synthetase (n-C12:0) (EC 2.7.7.41), encoded by ERR2221248.contigs.RAST.CDS.1938.
- CDP-1,2-didodecanoylglycerol + Glycerol 3-phosphate -> CMP + H+ + Phosphatidylglycerophosphate (didodecanoyl, n-C12:0) in the cytosol. Phosphatidylglycerol synthase (n-C12:0) (EC 2.7.8.5), encoded by ERR2221248.contigs.RAST.CDS.194 or ERR2221248.contigs.RAST.CDS.1959.
- CDP-1,2-didodecanoylglycerol + L-serine -> CMP + H+ + phosphatidylserine (didodecanoyl, n-C12:0) in the cytosol. Phosphatidylserine syntase (n-C12:0) (EC 2.7.8.8), encoded by ERR2221248.contigs.RAST.CDS.712.
- 1-acyl-sn-glycerol 3-phosphate(2-) + H2O -> laurate + Glycerol 3-phosphate + H+ in the cytosol. Lysophospholipase L1 (2-acylglycerophosphotidate, n-C12:0) (EC 3.1.1.5), encoded by ERR2221248.contigs.RAST.CDS.2241 or ERR2221248.contigs.RAST.CDS.2600.
- Glycerol 3-phosphate + Myristoyl-ACP (n-C14:0ACP) -> 1-tetradecanoyl-sn-glycerol 3-phosphate + acyl carrier protein in the cytosol. glycerol-3-phosphate acyltransferase (C14:0) (EC 2.3.1.15), encoded by unknown gene and ERR2221248.contigs.RAST.CDS.1912.
- 1-tetradecanoyl-sn-glycerol 3-phosphate + Myristoyl-ACP (n-C14:0ACP) -> acyl carrier protein + 1,2-ditetradecanoyl-sn-glycerol 3-phosphate in the cytosol. 1-tetradecanoyl-sn-glycerol 3-phosphate O-acyltransferase (n-C14:0) (EC 2.3.1.51), encoded by ERR2221248.contigs.RAST.CDS.702 or ERR2221248.contigs.RAST.CDS.1249.
- 1-tetradecanoyl-sn-glycerol 3-phosphate + H2O -> Glycerol 3-phosphate + H+ + tetradecanoate (n-C14:0) in the cytosol. Lysophospholipase L1 (2-acylglycerophosphotidate, n-C14:0) (EC 3.1.1.5), encoded by ERR2221248.contigs.RAST.CDS.2241 or ERR2221248.contigs.RAST.CDS.2600.
- Glycerol 3-phosphate + cis-tetradec-7-enoyl-[acyl-carrier protein] (n-C14:1) -> 1-tetradec-7-enoyl-sn-glycerol 3-phosphate + acyl carrier protein in the cytosol. glycerol-3-phosphate acyltransferase (C14:1) (EC 2.3.1.15), encoded by ERR2221248.contigs.RAST.CDS.1912 and unknown gene.
- 1-tetradec-7-enoyl-sn-glycerol 3-phosphate + cis-tetradec-7-enoyl-[acyl-carrier protein] (n-C14:1) -> acyl carrier protein + 1,2-ditetradec-7-enoyl-sn-glycerol 3-phosphate in the cytosol. 1-tetradec-7-enoyl-sn-glycerol 3-phosphate O-acyltransferase (n-C14:1) (EC 2.3.1.51), encoded by ERR2221248.contigs.RAST.CDS.1249 or ERR2221248.contigs.RAST.CDS.702.
- CTP + H+ + 1,2-ditetradec-7-enoyl-sn-glycerol 3-phosphate -> CDP-1,2-ditetradec-7-enoylglycerol + Diphosphate in the cytosol. CDP-diacylglycerol synthetase (n-C14:1) (EC 2.7.7.41), encoded by ERR2221248.contigs.RAST.CDS.1938.
- CDP-1,2-ditetradec-7-enoylglycerol + Glycerol 3-phosphate -> CMP + H+ + Phosphatidylglycerophosphate (ditetradec-7-enoyl, n-C14:1) in the cytosol. Phosphatidylglycerol synthase (n-C14:1) (EC 2.7.8.5), encoded by ERR2221248.contigs.RAST.CDS.194 or ERR2221248.contigs.RAST.CDS.1959.
- CDP-1,2-ditetradec-7-enoylglycerol + L-serine -> CMP + H+ + phosphatidylserine (ditetradec-7-enoyl, n-C14:1) in the cytosol. Phosphatidylserine syntase (n-C14:1) (EC 2.7.8.8), encoded by ERR2221248.contigs.RAST.CDS.712.
- 1-tetradec-7-enoyl-sn-glycerol 3-phosphate + H2O -> Glycerol 3-phosphate + H+ + tetradecenoate (n-C14:1) in the cytosol. Lysophospholipase L1 (2-acylglycerophosphotidate, n-C14:1) (EC 3.1.1.5), encoded by ERR2221248.contigs.RAST.CDS.2241 or ERR2221248.contigs.RAST.CDS.2600.
- Glycerol 3-phosphate + Palmitoyl-ACP (n-C16:0ACP) -> 1-hexadecanoyl-sn-glycerol 3-phosphate + acyl carrier protein in the cytosol. glycerol-3-phosphate acyltransferase (C16:0) (EC 2.3.1.15), encoded by unknown gene and ERR2221248.contigs.RAST.CDS.1912.
- 1-hexadecanoyl-sn-glycerol 3-phosphate + Palmitoyl-CoA (n-C16:0CoA) -> CoA + 1,2-dihexadecanoyl-sn-glycerol 3-phosphate in the cytosol. palmitoyl-1-acylglycerol-3-phosphate O-acyltransferase (EC 2.3.1.51), encoded by ERR2221248.contigs.RAST.CDS.702 or ERR2221248.contigs.RAST.CDS.1249.
- CTP + H+ + 1,2-dihexadecanoyl-sn-glycerol 3-phosphate -> CDP-1,2-dihexadecanoylglycerol + Diphosphate in the cytosol. CDP-diacylglycerol synthetase (n-C16:0) (EC 2.7.7.41), encoded by ERR2221248.contigs.RAST.CDS.1938.
- CDP-1,2-dihexadecanoylglycerol + Glycerol 3-phosphate -> CMP + H+ + Phosphatidylglycerophosphate (dihexadecanoyl, n-C16:0) in the cytosol. Phosphatidylglycerol synthase (n-C16:0) (EC 2.7.8.5), encoded by ERR2221248.contigs.RAST.CDS.1959 or ERR2221248.contigs.RAST.CDS.194.
- CDP-1,2-dihexadecanoylglycerol + L-serine -> CMP + H+ + phosphatidylserine (dihexadecanoyl, n-C16:0) in the cytosol. Phosphatidylserine syntase (n-C16:0) (EC 2.7.8.8), encoded by ERR2221248.contigs.RAST.CDS.712.
- 1-hexadecanoyl-sn-glycerol 3-phosphate + Palmitoyl-ACP (n-C16:0ACP) -> acyl carrier protein + 1,2-dihexadecanoyl-sn-glycerol 3-phosphate in the cytosol. 1-hexadecanoyl-sn-glycerol 3-phosphate O-acyltransferase (n-C16:0) (EC 2.3.1.51), encoded by ERR2221248.contigs.RAST.CDS.702 or ERR2221248.contigs.RAST.CDS.1249.
- 1-hexadecanoyl-sn-glycerol 3-phosphate + H2O -> Glycerol 3-phosphate + H+ + Hexadecanoate (n-C16:0) in the cytosol. Lysophospholipase L1 (2-acylglycerophosphotidate, n-C16:0) (EC 3.1.1.5), encoded by ERR2221248.contigs.RAST.CDS.2241 or ERR2221248.contigs.RAST.CDS.2600.
- Glycerol 3-phosphate + cis-hexadec-9-enoyl-[acyl-carrier protein] (n-C16:1) -> 1-hexadec-9-enoyl-sn-glycerol 3-phosphate + acyl carrier protein in the cytosol. glycerol-3-phosphate acyltransferase (C16:1) (EC 2.3.1.15), encoded by ERR2221248.contigs.RAST.CDS.1912 and unknown gene.
- 1-hexadec-9-enoyl-sn-glycerol 3-phosphate + cis-hexadec-9-enoyl-[acyl-carrier protein] (n-C16:1) -> acyl carrier protein + 1,2-dihexadec-9-enoyl-sn-glycerol 3-phosphate in the cytosol. 1-hexadec-7-enoyl-sn-glycerol 3-phosphate O-acyltransferase (n-C16:1) (EC 2.3.1.51), encoded by ERR2221248.contigs.RAST.CDS.702 or ERR2221248.contigs.RAST.CDS.1249.
- CTP + H+ + 1,2-dihexadec-9-enoyl-sn-glycerol 3-phosphate -> CDP-1,2-dihexadec-9-enoylglycerol + Diphosphate in the cytosol. CDP-diacylglycerol synthetase (n-C16:1) (EC 2.7.7.41), encoded by ERR2221248.contigs.RAST.CDS.1938.
- CDP-1,2-dihexadec-9-enoylglycerol + Glycerol 3-phosphate -> CMP + H+ + Phosphatidylglycerophosphate (dihexadec-9-enoyl, n-C16:1) in the cytosol. Phosphatidylglycerol synthase (n-C16:1) (EC 2.7.8.5), encoded by ERR2221248.contigs.RAST.CDS.1959 or ERR2221248.contigs.RAST.CDS.194.
- CDP-1,2-dihexadec-9-enoylglycerol + L-serine -> CMP + H+ + phosphatidylserine (dihexadec-9-enoyl, n-C16:1) in the cytosol. Phosphatidylserine syntase (n-C16:1) (EC 2.7.8.8), encoded by ERR2221248.contigs.RAST.CDS.712.
- 1-hexadec-9-enoyl-sn-glycerol 3-phosphate + H2O -> Glycerol 3-phosphate + H+ + Hexadecenoate (n-C16:1) in the cytosol. Lysophospholipase L1 (2-acylglycerophosphotidate, n-C16:1) (EC 3.1.1.5), encoded by ERR2221248.contigs.RAST.CDS.2241 or ERR2221248.contigs.RAST.CDS.2600.
- Glycerol 3-phosphate + Octadecanoyl-ACP (n-C18:0ACP) -> 1-octadecanoyl-sn-glycerol 3-phosphate + acyl carrier protein in the cytosol. glycerol-3-phosphate acyltransferase (C18:0) (EC 2.3.1.15), encoded by unknown gene and ERR2221248.contigs.RAST.CDS.1912.
- 1-octadecanoyl-sn-glycerol 3-phosphate + Octadecanoyl-ACP (n-C18:0ACP) -> acyl carrier protein + 1,2-dioctadecanoyl-sn-glycerol 3-phosphate in the cytosol. 1-octadecanoyl-sn-glycerol 3-phosphate O-acyltransferase (n-C18:0) (EC 2.3.1.51), encoded by ERR2221248.contigs.RAST.CDS.1249 or ERR2221248.contigs.RAST.CDS.702.
- 1-octadecanoyl-sn-glycerol 3-phosphate + H2O -> Glycerol 3-phosphate + H+ + octadecanoate (n-C18:0) in the cytosol. Lysophospholipase L1 (2-acylglycerophosphotidate, n-C18:0) (EC 3.1.1.5), encoded by ERR2221248.contigs.RAST.CDS.2241 or ERR2221248.contigs.RAST.CDS.2600.
- Glycerol 3-phosphate + cis-octadec-11-enoyl-[acyl-carrier protein] (n-C18:1) -> 1-octadec-11-enoyl-sn-glycerol 3-phosphate + acyl carrier protein in the cytosol. glycerol-3-phosphate acyltransferase (C18:1) (EC 2.3.1.15), encoded by unknown gene and ERR2221248.contigs.RAST.CDS.1912.
- 1-octadec-11-enoyl-sn-glycerol 3-phosphate + cis-octadec-11-enoyl-[acyl-carrier protein] (n-C18:1) -> acyl carrier protein + 1,2-dioctadec-11-enoyl-sn-glycerol 3-phosphate in the cytosol. 1-octadec-7-enoyl-sn-glycerol 3-phosphate O-acyltransferase (n-C18:1) (EC 2.3.1.51), encoded by ERR2221248.contigs.RAST.CDS.702 or ERR2221248.contigs.RAST.CDS.1249.
- CTP + H+ + 1,2-dioctadec-11-enoyl-sn-glycerol 3-phosphate -> CDP-1,2-dioctadec-11-enoylglycerol + Diphosphate in the cytosol. CDP-diacylglycerol synthetase (n-C18:1) (EC 2.7.7.41), encoded by ERR2221248.contigs.RAST.CDS.1938.
- CDP-1,2-dioctadec-11-enoylglycerol + Glycerol 3-phosphate -> CMP + H+ + Phosphatidylglycerophosphate (dioctadec-11-enoyl, n-C18:1) in the cytosol. Phosphatidylglycerol synthase (n-C18:1) (EC 2.7.8.5), encoded by ERR2221248.contigs.RAST.CDS.1959 or ERR2221248.contigs.RAST.CDS.194.
- CDP-1,2-dioctadec-11-enoylglycerol + L-serine -> CMP + H+ + phosphatidylserine (dioctadec-11-enoyl, n-C18:1) in the cytosol. Phosphatidylserine syntase (n-C18:1) (EC 2.7.8.8), encoded by ERR2221248.contigs.RAST.CDS.712.
- 1-octadec-11-enoyl-sn-glycerol 3-phosphate + H2O -> Glycerol 3-phosphate + H+ + octadecenoate (n-C18:1) in the cytosol. Lysophospholipase L1 (2-acylglycerophosphotidate, n-C18:1) (EC 3.1.1.5), encoded by ERR2221248.contigs.RAST.CDS.2241 or ERR2221248.contigs.RAST.CDS.2600.
- fa4coa,Anteiso-C15:0 CoA Anteisopentadecanoyl-CoA + Glycerol 3-phosphate + H+ -> 1-anteisopentadecanoyl-sn-glycerol 3-phosphate (12-methyl-tetradecanoyl, anteiso-C15) + CoA in the cytosol. anteisopentadecanoyl-glycerol-3-phosphate O-acyltransferase (EC 2.3.1.15), encoded by ERR2221248.contigs.RAST.CDS.1912 and unknown gene.
- 1-anteisopentadecanoyl-sn-glycerol 3-phosphate (12-methyl-tetradecanoyl, anteiso-C15) + fa4coa,Anteiso-C15:0 CoA Anteisopentadecanoyl-CoA -> CoA + H+ + 1,2-dianteisopentadecanoyl-sn-glycerol 3-phosphate (12-methyl-tetradecanoyl, anteiso-C15) in the cytosol. anteisopentadecanoyl-1-acylglycerol-3-phosphate O-acyltransferase (EC 2.3.1.51), encoded by ERR2221248.contigs.RAST.CDS.1249 or ERR2221248.contigs.RAST.CDS.702.
- CTP + H+ + 1,2-dianteisopentadecanoyl-sn-glycerol 3-phosphate (12-methyl-tetradecanoyl, anteiso-C15) -> CDP-1,2-dianteisopentadecanoylglycerol (12-methyl-tetradecanoyl, anteiso-C15) + Diphosphate in the cytosol. anteisopentadecanoyl-phosphatidate cytidylyltransferase (EC 2.7.7.41), encoded by ERR2221248.contigs.RAST.CDS.1938.
- CDP-1,2-dianteisopentadecanoylglycerol (12-methyl-tetradecanoyl, anteiso-C15) + Glycerol 3-phosphate -> CMP + H+ + Phosphatidylglycerophosphate (12-methyl-tetradecanoyl, anteiso-C15) in the cytosol. anteisopentadecanoyl-CDPdiacylglycerolsn-glycerol-3-phosphate 3-phosphatidyltransferase (EC 2.7.8.5), encoded by ERR2221248.contigs.RAST.CDS.194 or ERR2221248.contigs.RAST.CDS.1959.
- CDP-1,2-dianteisopentadecanoylglycerol (12-methyl-tetradecanoyl, anteiso-C15) + L-serine -> CMP + H+ + Phosphatidylserine (12-methyl-tetradecanoyl, anteiso-C15) in the cytosol. anteisopentadecanoyl-CDPdiacylglycerol-serine O-phosphatidyltransferase (EC 2.7.8.8), encoded by ERR2221248.contigs.RAST.CDS.712.
- fa12coa,Anteiso-C17:0 CoA Anteisoheptadecanoyl-CoA + Glycerol 3-phosphate -> 1-anteisoheptadecanoyl-sn-glycerol 3-phosphate (14-methyl-hexadecanoyl, anteiso-C17) + CoA in the cytosol. anteisoheptadecanoyl-glycerol-3-phosphate O-acyltransferase (EC 2.3.1.15), encoded by ERR2221248.contigs.RAST.CDS.1912 and unknown gene.
- 1-anteisoheptadecanoyl-sn-glycerol 3-phosphate (14-methyl-hexadecanoyl, anteiso-C17) + fa12coa,Anteiso-C17:0 CoA Anteisoheptadecanoyl-CoA -> CoA + 1,2-dianteisoheptadecanoyl-sn-glycerol 3-phosphate (14-methyl-hexadecanoyl, anteiso-C17) in the cytosol. anteisoheptadecanoyl-1-acylglycerol-3-phosphate O-acyltransferase (EC 2.3.1.51), encoded by ERR2221248.contigs.RAST.CDS.702 or ERR2221248.contigs.RAST.CDS.1249.
- CTP + H+ + 1,2-dianteisoheptadecanoyl-sn-glycerol 3-phosphate (14-methyl-hexadecanoyl, anteiso-C17) -> CDP-1,2-dianteisoheptadecanoylglycerol (14-methyl-hexadecanoyl, anteiso-C17) + Diphosphate in the cytosol. anteisoheptadecanoyl-phosphatidate cytidylyltransferase (EC 2.7.7.41), encoded by ERR2221248.contigs.RAST.CDS.1938.
- CDP-1,2-dianteisoheptadecanoylglycerol (14-methyl-hexadecanoyl, anteiso-C17) + Glycerol 3-phosphate -> CMP + H+ + Phosphatidylglycerophosphate (14-methyl-hexadecanoyl, anteiso-C17) in the cytosol. anteisoheptadecanoyl-CDPdiacylglycerolsn-glycerol-3-phosphate 3-phosphatidyltransferase (EC 2.7.8.5), encoded by ERR2221248.contigs.RAST.CDS.1959 or ERR2221248.contigs.RAST.CDS.194.
- H2O + Phosphatidylglycerophosphate (14-methyl-hexadecanoyl, anteiso-C17) -> Phosphatidylglycerol (14-methyl-hexadecanoyl, anteiso-C17) + phosphate in the cytosol. anteisoheptadecanoyl-Phosphatidylglycerophosphate phosphohydrolase (EC 3.1.3.27), no gene assigned.
- CDP-1,2-dianteisoheptadecanoylglycerol (14-methyl-hexadecanoyl, anteiso-C17) + L-serine -> CMP + H+ + Phosphatidylserine (14-methyl-hexadecanoyl, anteiso-C17) in the cytosol. anteisoheptadecanoyl-CDPdiacylglycerol-serine O-phosphatidyltransferase (EC 2.7.8.8), encoded by ERR2221248.contigs.RAST.CDS.712.